84023.0 (lanl/friendlyNets): Peptidoglycan biosynthesis
Organism: Clostridium autoethanogenum
6 reactions and 4 genes.
The model file names no subsystems; reactions are grouped by the subsystem or pathway that their identifiers have in BiGG, VMH, KEGG or MetaCyc, so a group may be only a fragment of its pathway.

- Ala-Ala + UDP-N-acetylmuramoyl-L-alanyl-gamma-D-glutamyl-L-lysine + ATP -> ADP + Phosphate + H+ + UDPMurAc(oyl-L-Ala-D-gamma-Glu-L-Lys-D-Ala-D-Ala) in the cytosol. UDP-N-acetylmuramoyl-L-alanyl-D-glutamyl-L-lysine:alanyl-D-alanine (EC 6.3.2.10), encoded by WP_013237723.1.
- Undecaprenylphosphate + UDPMurAc(oyl-L-Ala-D-gamma-Glu-L-Lys-D-Ala-D-Ala) <-> MurAc(oyl-L-Ala-D-gamma-Glu-L-Lys-D-Ala-D-Ala)-diphospho- undecaprenol + UMP in the cytosol. UDPMurAc(oyl-L-Ala-D-gamma-Glu-L-Lys-D-Ala-D-Ala):undecaprenyl-phosphate phospho-N-acetylmuramoyl-pentapeptide-transferase (EC 2.7.8.13), encoded by WP_029170094.1.
- UDP-N-acetylmuramoyl-L-alanyl-D-glutamyl-6-carboxy-L-lysyl-D-alanyl- D-alanine + Undecaprenylphosphate <-> UMP + Undecaprenyl-diphospho-N-acetylmuramoyl-L-alanyl-D-glutamyl-meso-2-6-diaminopimeloyl-D-alanyl-D-alanine in the cytosol. UDP-N-acetylmuramoyl-L-alanyl-gamma-D-glutamyl-meso-2,6-diaminopimeloyl-D-alanyl-D-alanine:undecaprenyl-phosphate phospho-N-acetylmuramoyl-pentapeptide-transferase (EC 2.7.8.13), encoded by WP_029170094.1.
- UDP-N-acetylglucosamine + Undecaprenyl-diphospho-N-acetylmuramoyl-L-alanyl-D-glutamyl-meso-2-6-diaminopimeloyl-D-alanyl-D-alanine <-> Undecaprenyl-diphospho-N-acetylmuramoyl--N-acetylglucosamine-L-ala-D-glu-meso-2-6-diaminopimeloyl-D-ala-D-ala + UDP in the cytosol. UDP-N-acetyl-D-glucosamine:undecaprenyl-diphospho-N-acetylmuramoyl-L-alanyl-gamma-D-glutamyl-meso-2,6-diaminopimeloyl-D-alanyl-D-alanine 4-beta-N-acetylglucosaminlytransferase (EC 2.4.1.227), encoded by WP_013237598.1.
- UDP-N-acetylglucosamine + MurAc(oyl-L-Ala-D-gamma-Glu-L-Lys-D-Ala-D-Ala)-diphospho- undecaprenol <-> Undecaprenyl-diphospho-N-acetylmuramoyl-(N-acetylglucosamine)-L-alanyl-gamma-D-glutamyl-L-lysyl-D-alanyl-D-alanine + UDP in the cytosol. UDP-N-acetyl-D-glucosamine:N-acetyl-alpha-D-muramyl(oyl-L-Ala-gamma-D-Glu-L-Lys-D-Ala-D-Ala)-diphosphoundecaprenol 4-beta-N-acetylglucosaminlytransferase (EC 2.4.1.227), encoded by WP_013237598.1.
- H2O + Bactoprenyl diphosphate -> Phosphate + 2 H+ + Undecaprenylphosphate in the cytosol. Undecaprenyl-diphosphate phosphohydrolase (EC 3.6.1.27), encoded by WP_013237304.1.

Genes: WP_013237598.1, WP_029170094.1, WP_013237723.1, WP_013237304.1